One subsystem of Lactobacillus reuteri DSM 20016 (Tjmoutinho/Lactobacillus), a genome-scale metabolic model of Limosilactobacillus reuteri subsp. reuteri JCM 1112 = DSM 20016: 18 reactions and 4 genes.
The model file names no subsystems; reactions are grouped by the subsystem or pathway that their identifiers have in BiGG, VMH, KEGG or MetaCyc, so a group may be only a fragment of its pathway.

reaction | equation | compartment | EC | gene rule | PMID
Dodecanoyl-[acyl-carrier protein]:malonyl-CoA C-acyltransferase(decarboxylating, oxoacyl- and enoyl-reducing) | NADH + 2 H+ + (2E)-Dodecenoyl-[acp] → NAD + Dodecanoyl-ACP | cytosol | 1.3.1.9, 2.3.1.86 | 557436_._4_._peg_._988 | -
dodecanoyl-[acyl-carrier-protein]:malonyl-[acyl-carrier-protein] C-acyltransferase (decarboxylating) | Dodecanoyl-ACP + Malonyl-acyl-carrierprotein- → CO2 + 3-oxotetradecanoyl-acp + ACP | cytosol | 2.3.1.179, 2.3.1.180, 2.3.1.41 | 557436_._4_._peg_._994 and 557436_._4_._peg_._998 | -
[Acyl-carrier-protein] acetyltransferase | CoA + H+ + hexadecanoyl-acp ⇌ Palmitoyl-CoA + ACP | cytosol | - | 557436_._4_._peg_._996 | -
Malonyl-CoA:[acyl-carrier-protein] S-malonyltransferase | H+ + Malonyl-CoA + ACP ⇌ CoA + Malonyl-acyl-carrierprotein- | cytosol | 2.3.1.39, 2.3.1.85, 2.3.1.86 | 557436_._4_._peg_._996 | -
butyryl-[acyl-carrier protein]:malonyl-[acyl-carrier-protein] C-acyltransferase (decarboxylating) | Butyryl-ACP + Malonyl-acyl-carrierprotein- → CO2 + 3-Oxohexanoyl-[acp] + ACP | cytosol | 2.3.1.179, 2.3.1.180, 2.3.1.41 | 557436_._4_._peg_._994 and 557436_._4_._peg_._998 | -
acetyl-CoA:[acyl-carrier-protein] S-acetyltransferase | Acetyl-CoA + ACP ⇌ CoA + Acetyl-ACP | cytosol | 2.3.1.179, 2.3.1.180, 2.3.1.38 | 557436_._4_._peg_._994 and 557436_._4_._peg_._998 | -
Acyl-[acyl-carrier-protein]:malonyl-[acyl-carrier-protein] C-acyltransferase (decarboxylating) | Malonyl-acyl-carrierprotein- + Acetyl-ACP → CO2 + Acetoacetyl-ACP + ACP | cytosol | 2.3.1.179, 2.3.1.180, 2.3.1.41 | 557436_._4_._peg_._994 and 557436_._4_._peg_._998 | -
hexanoyl-[acyl-carrier protein]:malonyl-[acyl-carrier-protein] C-acyltransferase (decarboxylating) | H+ + Hexanoyl-ACP + Malonyl-acyl-carrierprotein- → CO2 + 3-oxooctanoyl-acp + ACP | cytosol | 2.3.1.179, 2.3.1.180, 2.3.1.41 | 557436_._4_._peg_._994 and 557436_._4_._peg_._998 | -
Decanoyl-[acyl-carrier protein]:malonyl-[acyl-carrier-protein] C-acyltransferase (decarboxylating) | Decanoyl-ACP + Malonyl-acyl-carrierprotein- → CO2 + 3-oxododecanoyl-acp + ACP | cytosol | 2.3.1.179, 2.3.1.180, 2.3.1.41 | 557436_._4_._peg_._994 and 557436_._4_._peg_._998 | -
Tetradecanoyl-[acyl-carrier protein]:malonyl-[acyl-carrier-protein] C-acyltransferase (decarboxylating) | Myristoyl-ACP + Malonyl-acyl-carrierprotein- → CO2 + 3-oxohexadecanoyl-acp + ACP | cytosol | 2.3.1.179, 2.3.1.180, 2.3.1.41 | 557436_._4_._peg_._994 and 557436_._4_._peg_._998 | -
Octanoyl-[acyl-carrier protein]:malonyl-[acyl-carrier-protein] C-acyltransferase (decarboxylating) | Octanoyl-ACP + Malonyl-acyl-carrierprotein- → CO2 + 3-oxodecanoyl-acp + ACP | cytosol | 2.3.1.179, 2.3.1.180, 2.3.1.41 | 557436_._4_._peg_._994 and 557436_._4_._peg_._998 | -
Decanoyl-[acyl-carrier protein]:malonyl-CoA C-acyltransferase(decarboxylating, oxoacyl- and enoyl-reducing) | NADH + 2 H+ + (2E)-Decenoyl-[acp] → NAD + Decanoyl-ACP | cytosol | 1.3.1.9, 2.3.1.86 | 557436_._4_._peg_._988 | -
Butyryl-[acyl-carrier protein]:malonyl-CoA C-acyltransferase(decarboxylating, oxoacyl- and enoyl-reducing) | NADH + 2 H+ + But-2-enoyl-[acyl-carrier protein] → NAD + Butyryl-ACP | cytosol | 1.3.1.9, 2.3.1.86 | 557436_._4_._peg_._988 | -
rxn07579 | NADH + H+ + (2E)-Octadecenoyl-[acp] ⇌ NAD + Stearoyl-[acyl-carrier protein] | cytosol | 1.3.1.-, 1.3.1.9 | 557436_._4_._peg_._988 | -
Octanoyl-[acyl-carrier protein]:malonyl-CoA C-acyltransferase(decarboxylating, oxoacyl- and enoyl-reducing) | NADH + H+ + (2E)-Octenoyl-[acp] → NAD + Octanoyl-ACP | cytosol | 1.3.1.9, 2.3.1.86 | 557436_._4_._peg_._988 | -
Hexadecanoyl-[acyl-carrier protein]:malonyl-CoA C-acyltransferase(decarboxylating, oxoacyl- and enoyl-reducing) | NADH + H+ + (2E)-Hexadecenoyl-[acp] → NAD + hexadecanoyl-acp | cytosol | 1.3.1.9, 2.3.1.86 | 557436_._4_._peg_._988 | -
Tetradecanoyl-[acyl-carrier protein]:malonyl-CoA C-acyltransferase(decarboxylating, oxoacyl- and enoyl-reducing) | NADH + 2 H+ + (2E)-Tetradecenoyl-[acp] → NAD + Myristoyl-ACP | cytosol | 1.3.1.9, 2.3.1.86 | 557436_._4_._peg_._988 | -
Hexanoyl-[acyl-carrier protein]:malonyl-CoA C-acyltransferase(decarboxylating, oxoacyl- and enoyl-reducing) | NADH + H+ + (2E)-Hexenoyl-[acp] → NAD + Hexanoyl-ACP | cytosol | 1.3.1.9, 2.3.1.86 | 557436_._4_._peg_._988 | -

Subsystem: Fatty acid biosynthesis